iECSE_1348 (pascalaldo/bigg_models_data): Alternate Carbon Metabolism
Organism: an organism or community that the file does not name
198 reactions and 180 genes.
The model file names no subsystems; reactions are grouped by the subsystem or pathway that their identifiers have in BiGG, VMH, KEGG or MetaCyc, so a group may be only a fragment of its pathway.

- 3-hydroxycinnamic acid + H+ + NADH + O2 => 2,3-dihydroxicinnamic acid + H2O + NAD+ in the cytosol. 3-hydroxycinnamate hydroxylase (EC 1.14.13.127), encoded by ECSE_0372.
- 2,3-dihydroxicinnamic acid + O2 => H+ + 2-hydroxy-6-ketononatrienedioate in the cytosol. 2,3-dihydroxycinnamate 1,2-dioxygenase (EC 1.13.11.16), encoded by ECSE_0373.
- H2O + 2-hydroxy-6-ketononatrienedioate => Fumarate + H+ + 2-Oxopent-4-enoate in the cytosol. 2-hydroxy-6-ketononotrienedioate hydrolase (EC 3.7.1.14), encoded by ECSE_0374.
- H2O + 2-Oxopent-4-enoate => 4-Hydroxy-2-oxopentanoate in the cytosol. 2-oxopent-4-enoate hydratase (EC 4.2.1.80), encoded by ECSE_0375.
- 4-Hydroxy-2-oxopentanoate => Acetaldehyde + Pyruvate in the cytosol. 4-hydroxy-2-oxopentanoate aldolase (EC 4.1.2, 4.1.2.n4, 4.1.3.39), encoded by ECSE_0377.
- Acetaldehyde + H2O + NAD+ => Acetate + 2 H+ + NADH in the cytosol. aldehyde dehydrogenase (acetaldehyde, NAD) (EC 1.2.1.3, 1.2.1.5), encoded by ECSE_1352.
- Acetaldehyde + H2O + NADP+ => Acetate + 2 H+ + NADPH in the cytosol. aldehyde dehydrogenase (acetaldehyde, NADP) (EC 1.2.1.-, 1.2.1.4, 1.2.1.5), encoded by ECSE_3865.
- 2-Dehydro-3-deoxy-D-galactonate 6-phosphate <=> Glyceraldehyde 3-phosphate + Pyruvate in the cytosol. 2-dehydro-3-deoxy-6-phosphogalactonate aldolase (EC 4.1.2.21, 4.1.2.55), encoded by ECSE_3979.
- D-Tagatose 1,6-biphosphate <=> Dihydroxyacetone phosphate + Glyceraldehyde 3-phosphate in the cytosol. Tagatose-bisphosphate aldolase (EC 4.1.2.40), encoded by (ECSE_3416 and ECSE_3423) or (ECSE_2364 and ECSE_2365).
- L-Fuculose 1-phosphate <=> Dihydroxyacetone phosphate + L-Lactaldehyde in the cytosol. L-fuculose 1-phosphate aldolase (EC 4.1.2.17), encoded by ECSE_2986 or ECSE_3060.
- Glycerol 3-phosphate + NADP+ <=> Dihydroxyacetone phosphate + H+ + NADPH in the cytosol. glycerol-3-phosphate dehydrogenase (NADP) (EC 1.1.1.94), encoded by ECSE_3890.
- L-Rhamnulose 1-phosphate <=> Dihydroxyacetone phosphate + L-Lactaldehyde in the cytosol. Rhamnulose-1-phosphate aldolase (EC 4.1.2.19), encoded by ECSE_4190.
- H2O + L-Lactaldehyde + NAD+ => 2 H+ + L-Lactate + NADH in the cytosol. lactaldehyde dehydrogenase (EC 1.2.1.22), encoded by ECSE_1498.
- H+ + L-Lactaldehyde + NADH <=> (S)-Propane-1,2-diol + NAD+ in the cytosol. lacaldehyde reductase (S-propane-1,2-diol forming) (EC 1.1.1.77), encoded by ECSE_3059.
- methylisocitrate <=> Pyruvate + Succinate in the cytosol. methylisocitrate lyase (EC 4.1.3.30), encoded by ECSE_0356.
- Propanoyl-CoA + Succinate => Propionate (n-C3:0) + Succinyl-CoA in the cytosol. Propanoyl-CoA: succinate CoA-transferase (EC 2.8.3.1), encoded by ECSE_3182.
- ATP + CoA + Propionate (n-C3:0) => ADP + Phosphate + Propanoyl-CoA in the cytosol. acetate-CoA ligase (ADP-forming) (EC 6.2.1.13), encoded by ECSE_4364.
- H2O + Oxaloacetate + Propanoyl-CoA => 2-Methylcitrate + CoA + H+ in the cytosol. 2-methylcitrate synthase (EC 2.3.3.5), encoded by ECSE_0357.
- 2-Methylcitrate => cis-2-Methylaconitate + H2O in the cytosol. 2-methylcitrate dehydratase (EC 4.2.1.79), encoded by ECSE_0358.
- cis-2-Methylaconitate + H2O <=> methylisocitrate in the cytosol. 2-methylisocitrate dehydratase (EC 4.2.1.99), encoded by ECSE_0118.
- Phosphate + Propanoyl-CoA => CoA + Propanoyl phosphate in the cytosol. Phosphate acetyltransferase (EC 2.3.1.222, 2.3.1.8), encoded by ECSE_2555.
- ADP + Propanoyl phosphate <=> ATP + Propionate (n-C3:0) in the cytosol. Propionate kinase (EC 2.7.2.15), encoded by ECSE_3399.
- Succinyl-CoA => (S)-Methylmalonyl-CoA in the cytosol. Methylmalonyl-CoA mutase, encoded by ECSE_3179.
- H+ + (S)-Methylmalonyl-CoA => CO2 + Propanoyl-CoA in the cytosol. Methylmalonyl-CoA decarboxylase (EC 4.1.1.41, 4.1.1.9), encoded by ECSE_3181.
- Succinyl-CoA => R Methylmalonyl CoA in the cytosol. Methylmalonyl CoA mutase (EC 5.4.99.2), encoded by ECSE_3179.
- 3-(3-hydroxy-phenyl)propionate + H+ + NADH + O2 => 3-(2,3-Dihydroxyphenyl)propanoate + H2O + NAD+ in the cytosol. 3-(3-hydroxy-phenyl)propionate hydroxylase (EC 1.14.13.127), encoded by ECSE_0372.
- 3-(2,3-Dihydroxyphenyl)propanoate + O2 => H+ + 2-Hydroxy-6-oxonona-2,4-diene-1,9-dioate in the cytosol. 2,3-dihydroxypheylpropionate 1,2-dioxygenase (EC 1.13.11.16), encoded by ECSE_0373.
- H2O + 2-Hydroxy-6-oxonona-2,4-diene-1,9-dioate => H+ + 2-Oxopent-4-enoate + Succinate in the cytosol. 2-hydroxy-6-ketonona-2,4-dienedioic acid hydrolase (EC 3.7.1.14), encoded by ECSE_0374.
- D-Ribulose 5-phosphate <=> D-Arabinose 5-phosphate in the cytosol. arabinose-5-phosphate isomerase (EC 5.3.1.13), encoded by ECSE_3481 or ECSE_2956.
- 1,4-alpha-D-glucan => Maltohexaose in the cytosol. alpha-amylase, encoded by ECSE_2158.
- Maltose + Maltohexaose => D-Glucose + Maltoheptaose in the cytosol. Amylomaltase (maltohexaose) (EC 2.4.1.25), encoded by ECSE_3683.
- Acetyl-CoA + D-Glucose <=> 6-Acetyl-D-glucose + CoA in the cytosol. D-glucose O-acetyltransferase (EC 2.3.1.79), encoded by ECSE_0484.
- D-Glucose <=> D-Fructose in the cytosol. xylose isomerase (EC 5.3.1.5), encoded by ECSE_3839.
- ATP + D-Fructose => ADP + D-Fructose 6-phosphate + H+ in the cytosol. hexokinase (D-fructose:ATP) (EC 2.7.1.1, 2.7.1.4), encoded by ECSE_0415.
- Allulose 6-phosphate <=> D-Fructose 6-phosphate in the cytosol. Allulose 6-phosphate epimerase (EC 5.1.3, 5.1.3.-), encoded by ECSE_4383.
- D-Fructose 6-phosphate + H2O => D-Fructose + Phosphate in the cytosol. D-fructose 6-phosphate phosphatase, encoded by ECSE_0880.
- D-Mannitol 1-phosphate + NAD+ <=> D-Fructose 6-phosphate + H+ + NADH in the cytosol. mannitol-1-phosphate 5-dehydrogenase (EC 1.1.1.17), encoded by ECSE_3879.
- D-Mannose 6-phosphate <=> D-Fructose 6-phosphate in the cytosol. mannose-6-phosphate isomerase (EC 5.3.1.8), encoded by ECSE_1734.
- NAD+ + D-Sorbitol 6-phosphate <=> D-Fructose 6-phosphate + H+ + NADH in the cytosol. sorbitol-6-phosphate dehydrogenase (EC 1.1.1.140), encoded by ECSE_2953.
- H2O + Maltoheptaose => D-Glucose + Maltohexaose in the cytosol. Maltodextrin glucosidase (maltoheptaose) (EC 3.2.1.20), encoded by ECSE_0424.
- H2O + Maltohexaose => D-Glucose + Maltopentaose in the cytosol. Maltodextrin glucosidase (maltohexaose) (EC 3.2.1.20), encoded by ECSE_0424.
- Maltose + Maltopentaose => D-Glucose + Maltohexaose in the cytosol. Amylomaltase (maltopentaose) (EC 2.4.1.25), encoded by ECSE_3683.
- Maltohexaose + Phosphate <=> D-Glucose 1-phosphate + Maltopentaose in the cytosol. Maltodextrin phosphorylase (maltohexaose) (EC 2.4.1.1), encoded by ECSE_3684.
- Maltopentaose + Phosphate <=> D-Glucose 1-phosphate + Maltotetraose in the cytosol. Maltodextrin phosphorylase (maltopentaose) (EC 2.4.1.1), encoded by ECSE_3684.
- Maltoheptaose + Phosphate <=> D-Glucose 1-phosphate + Maltohexaose in the cytosol. Maltodextrin phosphorylase (maltoheptaose) (EC 2.4.1.1), encoded by ECSE_3684.
- D-Glucose 1-phosphate <=> D-Glucose 6-phosphate in the cytosol. phosphoglucomutase (EC 5.4.2.2, 5.4.2.5, 5.4.2.8), encoded by ECSE_2943 or ECSE_0750.
- fructoselysine Phosphate + H2O <=> D-Glucose 6-phosphate + L-Lysine in the cytosol. Fructoselysine phosphate deglycase, encoded by ECSE_3633.
- D-Glucose 6-phosphate + UDPglucose => H+ + alpha,alpha'-Trehalose 6-phosphate + UDP in the cytosol. alpha,alpha-trehalose-phosphate synthase (UDP-forming) (EC 2.4.1.15), encoded by ECSE_2129.
- H2O + alpha,alpha'-Trehalose 6-phosphate => D-Glucose 6-phosphate + D-Glucose in the cytosol. trehalose-6-phosphate hydrolase (EC 3.2.1.122, 3.2.1.93), encoded by ECSE_4544.
- H2O + alpha,alpha'-Trehalose 6-phosphate => Phosphate + Trehalose in the cytosol. trehalose-phosphatase (EC 3.1.3.12), encoded by ECSE_2130.
- H2O + Trehalose => 2 D-Glucose in the cytosol. alpha,alpha-trehalase (EC 3.2.1.28), encoded by ECSE_3788.
- alpha-D-Galactose 1-phosphate + UDPglucose <=> D-Glucose 1-phosphate + UDPgalactose in the cytosol. UDPglucose--hexose-1-phosphate uridylyltransferase (EC 2.7.7.12), encoded by ECSE_0811.
- UDPglucose <=> UDPgalactose in the cytosol. UDPglucose 4-epimerase (EC 5.1.3.2), encoded by ECSE_0812.
- Maltose + Maltotetraose => D-Glucose + Maltopentaose in the cytosol. Amylomaltase (maltotetraose) (EC 2.4.1.25), encoded by ECSE_3683.
- H2O + Maltopentaose => D-Glucose + Maltotetraose in the cytosol. Maltodextrin glucosidase (maltopentaose) (EC 3.2.1.20, 3.2.1.74), encoded by ECSE_0424.
- H2O + Maltotetraose => D-Glucose + Maltotriose in the cytosol. Maltodextrin glucosidase (maltotetraose), encoded by ECSE_0424.
- Maltose + Maltotriose => D-Glucose + Maltotetraose in the cytosol. Amylomaltase (maltotriose) (EC 2.4.1.25), encoded by ECSE_3683.
- H2O + Maltotriose => D-Glucose + Maltose in the cytosol. Maltodextrin glucosidase (maltotriose) (EC 3.2.1.20), encoded by ECSE_0424.
- Acetyl-CoA + Maltose <=> Acetyl-maltose + CoA in the cytosol. maltose O-acetyltransferase (EC 2.3.1.79), encoded by ECSE_0484.
- 1,4-alpha-D-glucan => Maltohexaose in the periplasm. alpha-amylase (periplasm), encoded by ECSE_3847.
- Arbutin 6-phosphate + H2O => D-Glucose 6-phosphate + Hydroquinone in the cytosol. Arbutin 6-phosphate glucohydrolase (EC 3.2.1.86), encoded by ECSE_3164.
- N-acetylmuramate 6-phosphate + H2O => N-Acetyl-D-glucosamine 6-phosphate + D-Lactate in the cytosol. N-acetylmuramate 6-phosphate hydrolase (EC 4.2.1.126), encoded by ECSE_2718.
- N-Acetyl-D-glucosamine 6-phosphate + H2O => Acetate + D-Glucosamine 6-phosphate in the cytosol. N-acetylglucosamine-6-phosphate deacetylase (EC 3.5.1.25), encoded by ECSE_0737.
- D-Glucosamine 6-phosphate + H2O => D-Fructose 6-phosphate + Ammonium in the cytosol. glucosamine-6-phosphate deaminase (EC 3.5.99.6), encoded by ECSE_0738.
- N-Acetyl-D-mannosamine 6-phosphate <=> N-Acetyl-D-glucosamine 6-phosphate in the cytosol. N-acetylmannosamine 6-phosphate epimerase (EC 5.1.3.9), encoded by ECSE_3502.
- N-Acetylneuraminate => N-Acetyl-D-mannosamine + Pyruvate in the cytosol. N-Acetylneuraminate lyase (EC 4.1.3.3), encoded by ECSE_3504.
- N-Acetyl-D-mannosamine + ATP => N-Acetyl-D-mannosamine 6-phosphate + ADP + H+ in the cytosol. N-acetyl-D-mannosamine kinase (EC 2.7.1.60), encoded by ECSE_3501.
- Adenosine + H2O => Adenine + D-Ribose in the cytosol. adenosine hydrolase (EC 3.2.2.1, 3.2.2.7, 3.2.2.8), encoded by ECSE_0028.
- ATP + D-Ribose => ADP + H+ + alpha-D-Ribose 5-phosphate in the cytosol. ribokinase (EC 2.7.1.15), encoded by ECSE_4042.
- alpha-D-Ribose 1-phosphate <=> alpha-D-Ribose 5-phosphate in the cytosol. phosphopentomutase (EC 5.4.2, 5.4.2.2, 5.4.2.7), encoded by ECSE_3641 or ECSE_4658.
- H2O + alpha-D-Ribose 5-phosphate => Phosphate + D-Ribose in the cytosol. ribose 5-phosphate phosphatase, encoded by ECSE_0880.
- D-Glyceraldehyde + H+ + NADH <=> Glycerol + NAD+ in the cytosol. alcohol dehydrogenase (glycerol) (EC 1.1.1.21, 1.1.1.72), encoded by ECSE_0381.
- Glycerol + NAD+ => Dihydroxyacetone + H+ + NADH in the cytosol. Glycerol dehydrogenase (EC 1.1.1.6), encoded by ECSE_4239.
- Dihydroxyacetone + Phosphoenolpyruvate => Dihydroxyacetone phosphate + Pyruvate in the cytosol. Dihydroxyacetone phosphotransferase (EC 2.7.1.121), encoded by ECSE_1249 and ECSE_1248 and ECSE_1247 and ECSE_2706 and ECSE_2707.
- ATP + Glycerol => ADP + Glycerol 3-phosphate + H+ in the cytosol. glycerol kinase (EC 2.7.1.30), encoded by ECSE_4215.
- Glycerol 3-phosphate + H2O => Glycerol + Phosphate in the cytosol. glycerol-3-phosphatase (EC 3.1.3.2, 3.1.3.21), encoded by ECSE_0880.
- H2O + NAD+ + Phenylacetaldehyde <=> 2 H+ + NADH + Phenylacetic acid in the cytosol. aldehyde dehydrogenase (phenylacetaldehyde, NAD) (EC 1.2.1.39, 1.2.1.5), encoded by ECSE_1470.
- ATP + CoA + Phenylacetic acid => AMP + Phenylacetyl-CoA + Diphosphate in the cytosol. phenylacetate-CoA ligase (EC 6.2.1.30), encoded by ECSE_1483.
- H+ + NADPH + O2 + Phenylacetyl-CoA => H2O + NADP+ + Ring 1,2-epoxyphenylacetyl-CoA in the cytosol. ring 1,2-phenylacetyl-CoA epoxidase (NADPH), encoded by ECSE_1473 and ECSE_1474 and ECSE_1475 and ECSE_1476 and ECSE_1477.
- Ring 1,2-epoxyphenylacetyl-CoA <=> 2-oxepin-2(3H)-ylideneacetyl-CoA in the cytosol. ring 1,2-epoxyphenylacetyl-CoA isomerase (oxepin-CoA forming), encoded by ECSE_1479.
- 2-oxepin-2(3H)-ylideneacetyl-CoA + 2 H2O + NADP+ => 3-oxo-5,6-dehydrosuberyl-CoA + 2 H+ + NADPH in the cytosol. oxepin-CoA hydrolase/ 3-oxo-5,6-dehydrosuberyl-CoA semialdehyde dehydrogenase (NADP+), encoded by ECSE_1472.
- 3-oxo-5,6-dehydrosuberyl-CoA + CoA => 2,3-dehydroadipyl-CoA + Acetyl-CoA in the cytosol. 3-oxo-5,6-dehydrosuberyl-CoA thiolase (EC 2.3.1.223), encoded by ECSE_1479 and ECSE_1482.
- 2,3-dehydroadipyl-CoA + H2O <=> (3S)-3-Hydroxyadipyl-CoA in the cytosol. 2,3-dehydroadipyl-CoA hydratase (EC 4.2.1.17), encoded by ECSE_1478.
- (3S)-3-Hydroxyadipyl-CoA + NAD+ <=> H+ + NADH + 3-Oxoadipyl-CoA in the cytosol. 3-hydroxyadipyl-CoA dehydrogenase (NAD+) (EC 1.1.1.157, 1.1.1.35), encoded by ECSE_1480.
- H2O + NADP+ + Propanal => 2 H+ + NADPH + Propionate (n-C3:0) in the cytosol. aldehyde dehydrogenase (propanal, NADP), encoded by ECSE_3865.
- Butanal + H2O + NAD+ => Butyrate (n-C4:0) + 2 H+ + NADH in the cytosol. aldehyde dehydrogenase (butanal, NAD), no gene assigned.
- D-Allose + ATP => ADP + D-Allose 6-phosphate + H+ in the cytosol. Allose kinase (EC 2.7.1.55), encoded by ECSE_4382.
- D-Allose 6-phosphate <=> Allulose 6-phosphate in the cytosol. Allose 6-phosphate isomerase (EC 5.3.1.6), encoded by ECSE_4388.
- Allantoate + 2 H2O + 2 H+ => CO2 + 2 Ammonium + (-)-Ureidoglycolate in the cytosol. allantoate amidohydrolase (EC 3.5.3.9), encoded by ECSE_0541.
- NAD+ + (-)-Ureidoglycolate => H+ + NADH + Oxalureate in the cytosol. ureidoglycolate dehydrogenase (EC 1.1.1.154, 1.1.1.350), encoded by ECSE_0542.
- D-Altronate => 2-Dehydro-3-deoxy-D-gluconate + H2O in the cytosol. altronate hydrolase (EC 4.2.1.7), encoded by ECSE_3372.
- 2-Dehydro-3-deoxy-D-gluconate + ATP => 2-Dehydro-3-deoxy-D-gluconate 6-phosphate + ADP + H+ in the cytosol. 2-dehydro-3-deoxygluconokinase (EC 2.7.1.178, 2.7.1.45), encoded by ECSE_3795.
- L-Arabinose <=> L-Ribulose in the cytosol. L-arabinose isomerase (EC 5.3.1.4, 5.3.1.5), encoded by ECSE_0062.
- ATP + L-Ribulose => ADP + H+ + L-Ribulose 5-phosphate in the cytosol. L-ribulokinase (L-ribulose) (EC 2.7.1.16), encoded by ECSE_0063.
- L-Ribulose 5-phosphate <=> D-Xylulose 5-phosphate in the cytosol. L-ribulose-phosphate 4-epimerase (EC 5.1.3.4), encoded by ECSE_4496 or ECSE_3859 or ECSE_0061.
- L-ascorbate-6-phosphate + H2O => 3-keto-L-gulonate-6-phosphate + H+ in the cytosol. L-ascorbate 6-phosphate lactonase (EC 3.1.1, 3.1.1.-), encoded by ECSE_4490.
- 3-keto-L-gulonate-6-phosphate + H+ => CO2 + L-Xylulose 5-phosphate in the cytosol. 3-keto-L-gulonate 6-phosphate decarboxylase (EC 4.1.1.85), encoded by ECSE_4494 or ECSE_3857.
- L-Xylulose 5-phosphate => L-Ribulose 5-phosphate in the cytosol. L-xylulose 5-phosphate 3-epimerase (EC 5.-.-.-, 5.1.3.22), encoded by ECSE_4495.
- trans-Cinnamate + H+ + NADH + O2 => cis-3-(3-carboxyethenyl)-3,5-cyclohexadiene-1,2-diol + NAD+ in the cytosol. Cinnamate dioxygenase (EC 1.14.12.19), encoded by ECSE_2825 and ECSE_2826 and ECSE_2827 and ECSE_2829.
- cis-3-(3-carboxyethenyl)-3,5-cyclohexadiene-1,2-diol + NAD+ => 2,3-dihydroxicinnamic acid + H+ + NADH in the cytosol. 2,3-dihydroxycinnamate dehydrogenase (EC 1.3.1.87), encoded by ECSE_2828.
- Cytidine + H2O => Cytosine + D-Ribose in the cytosol. Cytidine hydrolase (EC 3.2.2.3, 3.2.2.8), encoded by ECSE_2430 or ECSE_0721 or ECSE_0028.
- 2,3-diaminopropionate + H2O => 2 Ammonium + Pyruvate in the cytosol. 2,3-diaminopropionate amonnia lyase (EC 4.3.1.15), encoded by ECSE_3135.
- diacetylchitobiose-6-phosphate + H2O => N-Acetyl-D-glucosamine 6-phosphate + N-Acetyl-D-glucosamine in the cytosol. diacetylchitobiose-6-phosphate hydrolase, encoded by ECSE_1904.
- 6,7-Dihydropteridine + 3 H+ + NADPH => NADP+ + 5,6,7,8-tetrahydropteridine in the cytosol. dihydropteridine reductase (EC 1.5.1.34), encoded by ECSE_0642. Closed in the default model.
- 6,7-Dihydropteridine + 3 H+ + NADH => NAD+ + 5,6,7,8-tetrahydropteridine in the cytosol. dihydropteridine reductase (NADH) (EC 1.5.1.34), encoded by ECSE_0642. Closed in the default model.
- 2,5-diketo-D-gluconate + H+ + NADPH => 2-Dehydro-L-gulonate + NADP+ in the cytosol. 2,5-diketo-D-gluconate reductase, encoded by ECSE_0203 or ECSE_3296.
- 2-Dehydro-L-gulonate + H+ + NADH => D-Gluconate + NAD+ in the cytosol. 2-Dehydro-L-gulonate reductase to gluconate (NADH), encoded by ECSE_3826.
- ATP + D-Gluconate => 6-Phospho-D-gluconate + ADP + H+ in the cytosol. gluconokinase (EC 2.7.1.12), encoded by ECSE_3705.
- 2-Dehydro-L-gulonate + H+ + NADPH => D-Gluconate + NADP+ in the cytosol. 2-Dehydro-L-gulonate reductase to gluconate (NADPH), encoded by ECSE_3826.
- 2-Dehydro-L-gulonate + H+ + NADH => L-Idonate + NAD+ in the cytosol. 2-dehydro-L-gulonate reductase (NADH), encoded by ECSE_3826.
- 2-Dehydro-L-gulonate + H+ + NADPH => L-Idonate + NADP+ in the cytosol. 2-dehydro-L-gulonate reductase (NADPH), encoded by ECSE_3826.
- 2,5-diketo-D-gluconate + H+ + NADH => 5-Dehydro-D-gluconate + NAD+ in the cytosol. 2,5-diketo-D-gluconate reductase (NADH), encoded by ECSE_3826.
- 2,5-diketo-D-gluconate + H+ + NADPH => 5-Dehydro-D-gluconate + NADP+ in the cytosol. 2,5-diketo-D-gluconate reductase (NADPH) (EC 1.1.1, 1.1.1.215), encoded by ECSE_3826.
- 2,3-Dioxo-L-gulonate + H+ + NADH => 3-Dehydro-L-gulonate + NAD+ in the cytosol. 2,3 dioxo-L-gulonate reductase (EC 1.1.1.130), encoded by ECSE_3851.
- 3-Dehydro-L-gulonate + ATP => 3-keto-L-gulonate-6-phosphate + ADP + H+ in the cytosol. 3-keto-L-gulonate kinase (EC 2.7.1.53), encoded by ECSE_3856.
- D-tartrate => H2O + Oxaloacetate in the cytosol. D(-)-tartrate dehydratase (EC 4.2.1.81), encoded by ECSE_1733.
- L-Fucose <=> L-fuculose in the cytosol. L-fucose isomerase (EC 5.3.1.3), encoded by ECSE_3062.
- ATP + L-fuculose => ADP + L-Fuculose 1-phosphate + H+ in the cytosol. L-fuculokinase (EC 2.7.1.51), encoded by ECSE_3063.
- ATP + D-Fructose 1-phosphate => ADP + D-Fructose 1,6-bisphosphate + H+ in the cytosol. fructose-1-phosphate kinase (EC 2.7.1.56), encoded by ECSE_2436.
- psicoselysine <=> fructoselysine in the cytosol. fructoselysine 3-epimerase, encoded by ECSE_3634.
- ATP + fructoselysine => ADP + fructoselysine Phosphate + H+ in the cytosol. Fructoselysine Kinase, encoded by ECSE_3635.
- Glycerol 2-phosphate + H2O => Glycerol + Phosphate in the cytosol. glycerol-2-phosphate phosphatase (EC 3.1.3.19), encoded by ECSE_2820.
- Glycerol 2-phosphate + H2O => Glycerol + Phosphate in the periplasm. glycerol 2-phosphate phosphatase (periplasmic) (EC 3.1.3.19), encoded by ECSE_4349.
- D-Galactarate => 5-Dehydro-4-deoxy-D-glucarate + H2O in the cytosol. galactarate dehydratase (EC 4.2.1.42), encoded by ECSE_3412.
- 5-Dehydro-4-deoxy-D-glucarate => 2-Hydroxy-3-oxopropanoate + Pyruvate in the cytosol. 5-dehydro-4-deoxyglucarate aldolase (EC 4.1.2.20), encoded by ECSE_3410.
- Hydroxypyruvate <=> 2-Hydroxy-3-oxopropanoate in the cytosol. hydroxypyruvate isomerase (EC 5.3.1.22), encoded by ECSE_0534.
- 2-Hydroxy-3-oxopropanoate + H+ + NADH <=> (R)-Glycerate + NAD+ in the cytosol. tartronate semialdehyde reductase (EC 1.1.1, 1.1.1.60), encoded by ECSE_0535 or ECSE_3409.
- L-Galactonate + NAD+ => H+ + NADH + D-Tagaturonate in the cytosol. L-galactonate oxidoreductase (EC 1.1.1.), encoded by ECSE_4634.
- D-Galacturonate <=> D-Tagaturonate in the cytosol. glucuronate isomerase (D-galacturonate) (EC 5.3.1.12), encoded by ECSE_3373.
- D-Altronate + NAD+ <=> H+ + NADH + D-Tagaturonate in the cytosol. tagaturonate reductase (EC 1.1.1.58), encoded by ECSE_1611.
- D-Galactonate => 2-Dehydro-3-deoxy-D-galactonate + H2O in the cytosol. galactonate dehydratase (EC 4.2.1.140, 4.2.1.6), encoded by ECSE_3978.
- 2-Dehydro-3-deoxy-D-galactonate + ATP => 2-Dehydro-3-deoxy-D-galactonate 6-phosphate + ADP + H+ in the cytosol. 2-dehydro-3-deoxygalactonokinase (EC 2.7.1.178, 2.7.1.58), encoded by ECSE_3980.
- beta D-Galactose => D-Galactose in the periplasm. aldose-1-epimerase (EC 5.1.3.3), encoded by ECSE_0809.
- H2O + Melibiose => D-Galactose + D-Glucose in the cytosol. a-galactosidase (melibiose) (EC 3.2.1.22), encoded by ECSE_4417.
- ATP + D-Galactose <=> ADP + alpha-D-Galactose 1-phosphate + H+ in the cytosol. galactokinase (EC 2.7.1.6), encoded by ECSE_2319 or ECSE_0810.
- D-Glucarate => 5-Dehydro-4-deoxy-D-glucarate + H2O in the cytosol. glucarate dehydratase (EC 4.2.1.40), encoded by ECSE_3046 or ECSE_3045.
- Galactitol 1-phosphate + NAD+ <=> H+ + NADH + D-Tagatose 6-phosphate in the cytosol. Galactitol-1-phosphate dehydrogenase (EC 1.1.1.251, 1.1.1.), encoded by ECSE_2360.
- ATP + D-Tagatose 6-phosphate => ADP + H+ + D-Tagatose 1,6-biphosphate in the cytosol. Phosphofructokinase (EC 2.7.1.11, 2.7.1.144, 2.7.1.56), encoded by ECSE_4204.
- D-Glucuronate <=> D-Fructuronate in the cytosol. glucuronate isomerase (D-glucuronate) (EC 5.3.1.12), encoded by ECSE_3373.
- D-Mannonate + NAD+ <=> D-Fructuronate + H+ + NADH in the cytosol. Mannonate oxidoreductase (EC 1.1.1.57), encoded by ECSE_4596.
- H+ + Hydroxypyruvate + NADH => (R)-Glycerate + NAD+ in the cytosol. Hydroxypyruvate reductase (NADH) (EC 1.1.1.26, 1.1.1.29, 1.1.1.81), encoded by ECSE_1095 or ECSE_3826.
- H+ + Hydroxypyruvate + NADPH => (R)-Glycerate + NADP+ in the cytosol. Hydroxypyruvate reductase (NADPH) (EC 1.1.1, 1.1.1.79, 1.1.1.81), encoded by ECSE_1095 or ECSE_3826.
- H2O + Lactose => D-Galactose + D-Glucose in the cytosol. b-galactosidase (EC 3.2.1.108, 3.2.1.23), encoded by ECSE_0369.
- H2O + Lactose => D-Galactose + D-Glucose in the periplasm. b-galactosidase (EC 3.2.1.108, 3.2.1.23), encoded by ECSE_2400.
- L-Lyxose => L-Xylulose in the cytosol. Lyxose isomerase (EC 5.3.1.-), encoded by ECSE_4191.
- ATP + L-Xylulose => ADP + H+ + L-Xylulose 5-phosphate in the cytosol. L-xylulokinase (EC 2.7.1.53), encoded by ECSE_0063 or ECSE_3856.
- D-Malate + NAD+ => CO2 + NADH + Pyruvate in the cytosol. malate decarboxylating oxidoreductase (decarboxylating) (EC 1.1.1.83), encoded by ECSE_1974.
- H2O + 2(alpha-D-Mannosyl-6-phosphate)-D-glycerate => (R)-Glycerate + D-Mannose 6-phosphate in the cytosol. 2-O-alpha-mannosyl-6-phosphate-D-glycerate hydrolase (EC 3.2.1.170), encoded by ECSE_0791.
- H2O + D-Mannose 6-phosphate => D-Mannose + Phosphate in the cytosol. mannose 6-phosphate phosphatase, encoded by ECSE_0880.
- ATP + D-Mannose => ADP + H+ + D-Mannose 6-phosphate in the cytosol. hexokinase (D-mannose:ATP) (EC 2.7.1.1, 2.7.1.7), no gene assigned.
- D-Mannose 1-phosphate <=> D-Mannose 6-phosphate in the cytosol. phosphomannomutase (EC 5.4.2.8), encoded by ECSE_2322.
- D-Mannonate => 2-Dehydro-3-deoxy-D-gluconate + H2O in the cytosol. D-mannonate hydrolyase (EC 4.2.1.8), encoded by ECSE_4595.
- 2-Oxobutanoate + CoA => Formate + Propanoyl-CoA in the cytosol. 2-Oxobutanoate formate lyase (EC 2.3.1, 2.3.1.54), encoded by ((ECSE_0961 and ECSE_0962) and ECSE_2868) or (ECSE_0961 and ECSE_0962) or (ECSE_0961 and ECSE_3398).
- Formyl-CoA + Oxalate <=> Formate + Oxalyl-CoA in the cytosol. Formyl-CoA Transferase (EC 2.8.3.16), encoded by ECSE_2671.
- H+ + Oxalyl-CoA => CO2 + Formyl-CoA in the cytosol. Oxalyl-CoA decarboxylase (EC 4.1.1.8), encoded by ECSE_2670.
- 2-Phosphoglycolate + H2O => Glycolate + Phosphate in the cytosol. Phosphoglycolate phosphatase (EC 3.1.3.18), encoded by ECSE_3646.
- Glycolate + Ubiquinone-8 => Glyoxylate + Ubiquinol-8 in the cytosol. Glycolate oxidase, encoded by ECSE_3257 and ECSE_3255 and ECSE_3256.
- Glycolate + Menaquinone 8 => Glyoxylate + Menaquinol 8 in the cytosol. Glycolate oxidase, encoded by ECSE_3257 and ECSE_3255 and ECSE_3256.
- 2-Demethylmenaquinone 8 + Glycolate => 2-Demethylmenaquinol 8 + Glyoxylate in the cytosol. Glycolate oxidase, encoded by ECSE_3257 and ECSE_3255 and ECSE_3256.
- 6 H2O + myo-Inositol hexakisphosphate => myo-Inositol + 6 Phosphate in the periplasm. Phytase (periplasm), encoded by ECSE_1042.
- 2-Deoxy-D-ribose 1-phosphate <=> 2-Deoxy-D-ribose 5-phosphate in the cytosol. phosphopentomutase 2 (deoxyribose) (EC 5.4.2.7), encoded by ECSE_4658.
- 2-Deoxy-D-ribose 5-phosphate => Acetaldehyde + Glyceraldehyde 3-phosphate in the cytosol. deoxyribose-phosphate aldolase (EC 4.1.2.4), encoded by ECSE_4656.
- H+ + NADH + O2 + Phenylpropanoate => cis-3-(3-carboxyethyl)-3,5-cyclohexadiene-1,2-diol + NAD+ in the cytosol. Phenylpropanoate Dioxygenase (EC 1.14.12.19), encoded by ECSE_2825 and ECSE_2826 and ECSE_2827 and ECSE_2829.
- cis-3-(3-carboxyethyl)-3,5-cyclohexadiene-1,2-diol + NAD+ => 3-(2,3-Dihydroxyphenyl)propanoate + H+ + NADH in the cytosol. 2,3-dihydroxyphenylpropionate dehydrogenase (EC 1.3.1.87), encoded by ECSE_2828.
- ATP + alpha-D-Ribose 1-phosphate => ADP + H+ + D-Ribose 1,5-bisphosphate in the cytosol. ribose 1-phosphokinase, no gene assigned.
- ATP + D-Ribose 1,5-bisphosphate => ADP + 5-Phospho-alpha-D-ribose 1-diphosphate in the cytosol. ribose-1,5-bisphosphokinase (EC 2.7.4.23), encoded by ECSE_4393.
- H2O + alpha-D-Ribose 5-phosphate => Phosphate + D-Ribose in the periplasm. ribose 5-phosphate phosphatase, encoded by ECSE_4349.
- L-Rhamnose <=> L-Rhamnulose in the cytosol. L-rhamnose isomerase (EC 5.3.1.14), encoded by ECSE_4191.
- ATP + L-Rhamnulose => ADP + H+ + L-Rhamnulose 1-phosphate in the cytosol. rhamnulokinase (EC 2.7.1.5), encoded by ECSE_4192.
- L-tartrate => H2O + Oxaloacetate in the cytosol. L(+)-tartrate dehydratase (EC 4.2.1.32), encoded by ECSE_3342 and ECSE_3343.
- 2-Oxoglutarate + O2 + Taurine => Aminoacetaldehyde + CO2 + H+ + Sulfite + Succinate in the cytosol. Taurine dioxygenase (EC 1.14.11.17), encoded by ECSE_0390.
- H2O + Trehalose => 2 D-Glucose in the periplasm. alpha,alpha-trehalase (periplasm) (EC 3.2.1.28), encoded by ECSE_1245.
- H2O + UDP-N-acetyl-D-galactosamine => N-Acetyl-D-galactosamine 1-phosphate + 2 H+ + UMP in the periplasm. UDP-N-acetyl-D-galactosamine pyrophosphohydrolase (periplasm) (EC 3.6.1.45), encoded by ECSE_0505.
- N-Acetyl-D-galactosamine 1-phosphate + H2O => N-Acetyl-D-galactosamine + Phosphate in the periplasm. N-acetyl-D-galactosamine 1-phosphatase (periplasm) (EC 3.1.3.10), no gene assigned.
- H2O + UDP-N-acetyl-D-glucosamine => N-Acetyl-D-glucosamine 1-phosphate + 2 H+ + UMP in the periplasm. UDP-N-acetyl-D-glucosamine pyrophosphohydrolase (periplasm) (EC 3.6.1.45), encoded by ECSE_0505.
- N-Acetyl-D-glucosamine 1-phosphate + H2O => N-Acetyl-D-glucosamine + Phosphate in the periplasm. N-acetyl-D-glucosamine 1-phosphatase (periplasm) (EC 3.1.3.10), no gene assigned.
- H2O + UDPgalactose => alpha-D-Galactose 1-phosphate + 2 H+ + UMP in the periplasm. UDPgalactose pyrophosphohydrolase (EC 3.6.1.45), encoded by ECSE_0505.
- alpha-D-Galactose 1-phosphate + H2O => D-Galactose + Phosphate in the periplasm. D-galactose 1-phosphatase (EC 3.1.3.94), encoded by ECSE_1064.
- H2O + UDPglucose => D-Glucose 1-phosphate + 2 H+ + UMP in the periplasm. UDPglucose pyrophosphohydrolase (EC 3.6.1.45, 3.6.1.8, 3.6.1.9), encoded by ECSE_0505.
- H2O + UDP-D-glucuronate => D-Glucuronate 1-phosphate + 2 H+ + UMP in the periplasm. UDP-D-glucuronate pyrophosphohydrolase (periplasm), encoded by ECSE_0505.
- D-Glucuronate 1-phosphate + H2O => D-Glucuronate + Phosphate in the periplasm. Glucuronate 1-phosphate phosphatase (periplasm), no gene assigned.
- H2O + Uridine => D-Ribose + Uracil in the cytosol. Uridine hydrolase (EC 3.2.2.3), encoded by ECSE_2430 or ECSE_0721 or ECSE_0028.
- D-Xylose <=> D-Xylulose in the cytosol. xylose isomerase (EC 5.3.1.5), encoded by ECSE_3839.
- ATP + D-Xylulose => ADP + H+ + D-Xylulose 5-phosphate in the cytosol. xylulokinase (EC 2.7.1.17), encoded by ECSE_0063 or ECSE_3838.
- ATP + D-Tagatose-1-phosphate => ADP + H+ + D-Tagatose 1,6-biphosphate in the cytosol. D Tagatose 1 phosphate kinase, encoded by ECSE_1892.
- chitobiose-6-phosphate + H2O => N-Acetyl-D-glucosamine 6-phosphate + N-Acetyl-D-glucosamine in the cytosol. chitobiose-6-phosphate hydrolase, encoded by ECSE_1904. Closed in the default model.
- 2-Hydroxyhepta-2-4-dienedioate + H2O => 2,4-Dihydroxyhept-2-enedioate in the cytosol. 2hh24dd hydratase, encoded by ECSE_4625.
- 2,4-Dihydroxyhept-2-enedioate => Pyruvate + Succinic semialdehyde in the cytosol. 2,4-dihydroxyhept-2-ene-1,7-dioic acid aldolase (EC 4.1.2, 4.1.2.52), encoded by ECSE_4624 and ECSE_2507.
- H2O + Sucrose => D-Fructose + D-Glucose in the cytosol. sucrose hydrolase (EC 2.4.1.10, 2.4.1.4, 2.4.1.9), encoded by ECSE_2660.
- H2O + Salicin => 2 Hydroxymethyl phenol + D-Glucose in the cytosol. Salicin hydrolase (EC 3.2.1.21), encoded by ECSE_1623.
- Cellobiose 6 phosphate => D-Glucose 6-phosphate + D-Glucose in the cytosol. cellobiose hydrolase (EC 3.2.1.86), encoded by ECSE_1623.
- Cellobiose => 2 D-Glucose in the cytosol. cellobiose hydrolase (EC 3.2.1.21, 3.2.1.74), encoded by ECSE_1623.
- D-Arabinose <=> D-Ribulose in the cytosol. L-fucose isomerase (EC 5.3.1.3), encoded by ECSE_3062.
- N Acetyl D galactosamine 6 phosphate => D-Tagatose 6-phosphate in the cytosol. Galactosamine-6-phosphate isomerase, encoded by ECSE_3427.
- gamma-glutamyl-gamma-butyraldehyde + H2O + NADP+ <=> gamma-glutamyl-gamma aminobutyric acid + 2 H+ + NADPH in the cytosol. gamma-glutamyl-gamma aminobutyric acid dehydrogenase (EC 1.2.1.-), encoded by ECSE_1352.
- gamma-glutamyl-gamma aminobutyric acid + H2O => 4-Aminobutanoate + L-Glutamate in the cytosol. gamma-glutamyl-gamma-aminobutyric acid hydrolase (EC 3.5.1.94), encoded by ECSE_1350.
- ATP + L-Glutamate + Putrescine => ADP + gamma-glutamyl-putrescine + H+ + Phosphate in the cytosol. gamma glutamyl putrescine synthase (EC 6.3.1.11), encoded by ECSE_1349.
- gamma-glutamyl-putrescine + H2O + O2 => gamma-glutamyl-gamma-butyraldehyde + Hydrogen peroxide + Ammonium in the cytosol. gamma glutamyl putrescine oxidase, encoded by ECSE_1353.

Genes: ECSE_3826, ECSE_0372, ECSE_3856, ECSE_3481, ECSE_2956, ECSE_2158, ECSE_3847, ECSE_3164, ECSE_4364, ECSE_2718, ECSE_3504, ECSE_0028, ECSE_0737, ECSE_0381, ECSE_1470, ECSE_1352, ECSE_3865, ECSE_4382, ECSE_4388, ECSE_0541, ECSE_4383, ECSE_3372, ECSE_3683, ECSE_3502, ECSE_3501, ECSE_0062, ECSE_4490, ECSE_2825, ECSE_2826, ECSE_2827, ECSE_2829, ECSE_2430, ECSE_0721, ECSE_3135, ECSE_1904, ECSE_3980, ECSE_3795, ECSE_3979, ECSE_1478, ECSE_1249, ECSE_1248, ECSE_1247, ECSE_2706, ECSE_2707, ECSE_2828, ECSE_0373, ECSE_0642, ECSE_0203, ECSE_3296, ECSE_3851, ECSE_4656, ECSE_1733, ECSE_0880, ECSE_3062, ECSE_3063, ECSE_2986, ECSE_3060, ECSE_2671, ECSE_2436, ECSE_3633, ECSE_3634, ECSE_3635, ECSE_2820, ECSE_4349, ECSE_3890, ECSE_0738, ECSE_1064, ECSE_3412, ECSE_4634, ECSE_3978, ECSE_2319, ECSE_0810, ECSE_0809, ECSE_4417, ECSE_1350, ECSE_1353, ECSE_1349, ECSE_0484, ECSE_3410, ECSE_3046, ECSE_3045, ECSE_2360, ECSE_4239, ECSE_3257, ECSE_3255, ECSE_3256, ECSE_4215, ECSE_3705, ECSE_3373, ECSE_1480, ECSE_0415, ECSE_0374, ECSE_0377, ECSE_0534, ECSE_1095, ECSE_4494, ECSE_3857, ECSE_0369, ECSE_2400, ECSE_1498, ECSE_3059, ECSE_4191, ECSE_3879, ECSE_1974, ECSE_1734, ECSE_4596, ECSE_0791, ECSE_0358, ECSE_0356, ECSE_0357, ECSE_0118, ECSE_0424, ECSE_3684, ECSE_3181, ECSE_3179, ECSE_4595, ECSE_0961, ECSE_0962, ECSE_2868, ECSE_3398, ECSE_0375, ECSE_2670, ECSE_1472, ECSE_1479, ECSE_1482, ECSE_1473, ECSE_1474, ECSE_1475, ECSE_1476, ECSE_1477, ECSE_1483, ECSE_4204, ECSE_3646, ECSE_2943, ECSE_0750, ECSE_1042, ECSE_2322, ECSE_3399, ECSE_3182, ECSE_3641, ECSE_4658, ECSE_2555, ECSE_4393, ECSE_4042, ECSE_0063, ECSE_4496, ECSE_3859, ECSE_0061, ECSE_4192, ECSE_4190, ECSE_2953, ECSE_1611, ECSE_3342, ECSE_3343, ECSE_0390, ECSE_3416, ECSE_3423, ECSE_2364, ECSE_2365, ECSE_4544, ECSE_2130, ECSE_2129, ECSE_3788, ECSE_1245, ECSE_0535, ECSE_3409, ECSE_0505, ECSE_0812, ECSE_0811, ECSE_0542, ECSE_4495, ECSE_3839, ECSE_3838, ECSE_4624, ECSE_2507, ECSE_1892, ECSE_4625, ECSE_2660, ECSE_1623, ECSE_3427